Penicillin and cephalosporin biosynthesis in Colwellia psychrerythraea (strain 34H / ATCC BAA-681)
Subsystem of Path2Models BMID000000141798, a genome-scale metabolic model of Colwellia psychrerythraea (strain 34H / ATCC BAA-681). It holds 3 reactions and 5 genes.
The model assigns no subsystems; reactions are grouped by the KEGG pathway of their KEGG reaction, so a group may be only a fragment of its pathway. Arrows are two-way because the pipeline did not curate directions.

reaction | equation | compartment | EC | gene rule | PMID
Penicillin amidohydrolase | H2O + penicillin <=> 6-aminopenicillanic acid zwitterion + fatty acid anion | intracellular | 3.5.1.11 | CPS_1223 or MetaCyc_GI48_1223_MONOMER | -
Penicillin hydrolase | H2O + penicillin <=> penicilloic acid | intracellular | 3.5.2.6 | CPS_0483 or CPS_1414 | -
R04872 | isopenicillin N(1-) + 2 H2O <=> N-[(5S)-5-ammonio-5-carboxylatopentanoyl]-L-cysteinyl-D-valinate + dioxygen | intracellular | 1.21.3.1 | CPS_1982 | -